# Degradation of aromatic compounds - Chryseolinea soli
KEGG pathway chk01220
Organism: Chryseolinea soli (Prokaryotes > Bacteria > Bacteroidota > Chryseolinea)
Projected from a reference pathway through KEGG orthologs, so not all of it need apply to this organism.
Class: Pathway map

Reactions
- Catechol => 2-Hydroxymuconate semialdehyde. Catechol + Oxygen <=> 2-Hydroxymuconate semialdehyde (R00816, EC 1.13.11.2). Catalysed by catechol 2,3-dioxygenase: D4L85_30590.
- 2-Hydroxymuconate semialdehyde => 2-Hydroxymuconate. 2-Hydroxymuconate semialdehyde + NAD+ + H2O <=> 2-Hydroxymuconate + NADH + H+ (R02762, EC 1.2.1.85). Catalysed by aminomuconate-semialdehyde/2-hydroxymuconate-6-semialdehyde dehydrogenase: D4L85_06690.
- 2-Hydroxymuconate <=> gamma-Oxalocrotonate (R03966, EC 5.3.2.6). Catalysed by 4-oxalocrotonate tautomerase: D4L85_21345.
- 4-Hydroxy-2-oxopentanoate => Pyruvate + Acetaldehyde. Acetaldehyde + Pyruvate <=> 4-Hydroxy-2-oxopentanoate (R00750, EC 4.1.3.39). Catalysed by 4-hydroxy 2-oxovalerate aldolase: D4L85_22110.
- 4-Methylcatechol => 2-Hydroxy-5-methyl-cis,cis-muconic semialdehyde. 4-Methylcatechol + Oxygen <=> 2-Hydroxy-5-methyl-cis,cis-muconic semialdehyde (R05295, EC 1.13.11.2). Catalysed by catechol 2,3-dioxygenase: D4L85_30590.
- 2-Hydroxy-5-methyl-cis,cis-muconic semialdehyde => 2-Hydroxy-5-methyl-cis,cis-muconate. 2-Hydroxy-5-methyl-cis,cis-muconic semialdehyde + NAD+ + H2O <=> 2-Hydroxy-5-methyl-cis,cis-muconate + NADH + H+ (R05353, EC 1.2.1.85). Catalysed by aminomuconate-semialdehyde/2-hydroxymuconate-6-semialdehyde dehydrogenase: D4L85_06690.
- 2-Hydroxy-5-methyl-cis,cis-muconate <=> 2-Oxo-5-methyl-cis-muconate (R05389, EC 5.3.2.6). Catalysed by 4-oxalocrotonate tautomerase: D4L85_21345.
- Catechol => cis,cis-Muconate. Catechol + Oxygen <=> cis,cis-Muconate (R00817, EC 1.13.11.1). Catalysed by catechol 1,2-dioxygenase: D4L85_24190.
- 4-Methylcatechol => 3-Methyl-cis,cis-hexadienedioate. 4-Methylcatechol + Oxygen <=> 3-Methyl-cis,cis-hexadienedioate (R05299, EC 1.13.11.1). Catalysed by catechol 1,2-dioxygenase: D4L85_24190.
- 3,4-Dihydroxybenzoate => 3-Carboxy-cis,cis-muconate. 3,4-Dihydroxybenzoate + Oxygen <=> 3-Carboxy-cis,cis-muconate (R01631, EC 1.13.11.3). Catalysed by protocatechuate 3,4-dioxygenase, beta subunit: D4L85_20985.
- 2-Carboxy-2,5-dihydro-5-oxofuran-2-acetate => 2-Oxo-2,3-dihydrofuran-5-acetate. 2-Carboxy-2,5-dihydro-5-oxofuran-2-acetate <=> 2-Oxo-2,3-dihydrofuran-5-acetate + CO2 (R03470, EC 4.1.1.44). Catalysed by 4-carboxymuconolactone decarboxylase: D4L85_33780, D4L85_34125.
- 2,3-Dihydroxytoluene => 2-Hydroxy-6-keto-2,4-heptadienoate. 2,3-Dihydroxytoluene + Oxygen <=> 2-Hydroxy-6-keto-2,4-heptadienoate (R04089, EC 1.13.11.2). Catalysed by catechol 2,3-dioxygenase: D4L85_30590.
- epsilon-Caprolactone => 6-Hydroxyhexanoic acid. epsilon-Caprolactone + H2O <=> 6-Hydroxyhexanoic acid (R03751, EC 3.1.1.17, 3.1.1.83). Catalysed by gluconolactonase: D4L85_16830, D4L85_24295, D4L85_30005; epsilon-lactone hydrolase: D4L85_05155, D4L85_15065, D4L85_30975, D4L85_31690.
- 3-Vinylcatechol => 2-Hydroxy-6-oxoocta-2,4,7-trienoate. 3-Vinylcatechol + Oxygen <=> 2-Hydroxy-6-oxoocta-2,4,7-trienoate (R05404, EC 1.13.11.2). Catalysed by catechol 2,3-dioxygenase: D4L85_30590.
- (4R,7R)-4-Isopropenyl-7-methyl-2-oxo-oxepanone => (3R)-6-Hydroxy-3-isopropenyl-heptanoate. (4R,7R)-4-Isopropenyl-7-methyl-2-oxo-oxepanone + H2O <=> (3R)-6-Hydroxy-3-isopropenyl-heptanoate (R06390, EC 3.1.1.83). Catalysed by epsilon-lactone hydrolase: D4L85_05155, D4L85_15065, D4L85_30975, D4L85_31690.
- 1-Hydroxymethylnaphthalene => 1-Naphthaldehyde. 1-Hydroxymethylnaphthalene + NAD+ <=> 1-Naphthaldehyde + NADH + H+ (R06917, EC 1.1.1.1). Catalysed by alcohol dehydrogenase, propanol-preferring: D4L85_24040.
- (2-Naphthyl)methanol => 2-Naphthaldehyde. (2-Naphthyl)methanol + NAD+ <=> 2-Naphthaldehyde + NADH + H+ (R06927, EC 1.1.1.1). Catalysed by alcohol dehydrogenase, propanol-preferring: D4L85_24040.
